One subsystem of AGORA2 Escherichia coli 2853500, a genome-scale metabolic model of Escherichia coli 2853500, version 2.01: 9 reactions and 8 genes.

1. 1-Phosphatidyl-1D-Myo-Inositol-3, 4-Bisphosphate 4-Phosphohydrolase, EC 3.1.3.66
   H2O + 1-phosphatidyl-1D-myo-inositol 3,4-bisphosphate(5-) -> 1-phosphatidyl-1D-myo-inositol 3-phosphate(3-) + phosphate  (cytosol)
   Genes: EC2853500_RS00895
   Rhea 17196; KEGG R07299

2. Inositol-1, 4, 5-Trisphosphate 3-Kinase
   ATP + 1D-myo-inositol 1,4,5-trisphosphate(6-) -> ADP + H+ + 1D-myo-inositol 1,3,4,5-tetrakisphosphate(8-)  (cytosol)
   Genes: WP_000570540.1 or EC2853500_RS17600
   MetaNetX MNXR101564

3. Myo-Inositol 1-Phosphatase, EC 3.1.3.25
   H2O + 1D-myo-inositol 1-phosphate(2-) -> myo-inositol + phosphate  (cytosol)
   Genes: EC2853500_RS09070
   Rhea 27673; KEGG R01185; MetaNetX MNXR101570

4. Inositol-3, 4-Bisphosphate 4-Phosphatase, EC 3.1.3.66
   H2O + 1D-myo-Inositol 3,4-bisphosphate -> 1D-myo-inositol 3-phosphate(2-) + phosphate  (cytosol)
   Genes: EC2853500_RS00895
   MetaNetX MNXR100776

5. Myo-Inositol 3-Phosphatase, EC 3.1.3.25
   H2O + 1D-myo-inositol 3-phosphate(2-) -> myo-inositol + phosphate  (cytosol)
   Genes: EC2853500_RS09070
   Rhea 30742; KEGG R01187; MetaNetX MNXR101574

6. Myo-Inositol 4-Phosphatase, EC 3.1.3.25
   H2O + 1D-myo-inositol 4-phosphate(2-) -> myo-inositol + phosphate  (cytosol)
   Genes: EC2853500_RS09070
   Rhea 30738; KEGG R01186; MetaNetX MNXR101579

7. myo-Inositol-hexakisphosphate 6-phosphohydrolase
   H2O + myo-inositol hexakisphosphate(12-) <-> myo-inositol 1,3,4,5,6-pentakisphosphate(10-) + phosphate  (cytosol)
   Genes: EC2853500_RS00105

8. Phosphatidylinositol-3,4,5-trisphosphate 3-phosphohydrolase
   H2O + 1-phosphatidyl-1D-myo-inositol 3,4,5-trisphosphate(7-) <-> phosphatidylinositol 4,5-bisphosphate + phosphate  (cytosol)
   Genes: WP_000491501.1

9. ATP:1-phosphatidyl-1D-myo-inositol-4-phosphate 5-phosphotransferase
   ATP + 1-phosphatidyl-1D-myo-inositol 4-phosphate(3-) <-> ADP + H+ + phosphatidylinositol 4,5-bisphosphate  (cytosol)
   Genes: WP_000193393.1 or WP_000818618.1

Genes: EC2853500_RS00895, WP_000570540.1, EC2853500_RS17600, EC2853500_RS09070, EC2853500_RS00105, WP_000491501.1, WP_000193393.1, WP_000818618.1

Subsystem: Inositol phosphate metabolism